A KEGG organism pathway
Organism: Pseudomonas kurunegalensis (Prokaryotes > Bacteria > other Gammaproteobacteria > Pseudomonas) (part 1 of 9)
Derived from the reference map by orthology, which does not show that the pathway is active here.

Reaction sequence 1:
1) Acetyl-[acyl-carrier protein] + Malonyl-[acyl-carrier protein] <=> Acetoacetyl-[acp]. Acetyl-[acyl-carrier protein] + Malonyl-[acyl-carrier protein] <=> Acetoacetyl-[acp] + CO2 + Acyl-carrier protein (R04355, EC 2.3.1.179, 2.3.1.41). Catalysed by 3-oxoacyl-[acyl-carrier-protein] synthase I: fabB (QQ992_19245); 3-oxoacyl-[acyl-carrier-protein] synthase II: fabF (QQ992_07740).
2) Acetoacetyl-[acp] <=> (3R)-3-Hydroxybutanoyl-[acyl-carrier protein]. (3R)-3-Hydroxybutanoyl-[acyl-carrier protein] + NADP+ <=> Acetoacetyl-[acp] + NADPH + H+ (R04533, EC 1.1.1.100). Catalysed by 3-oxoacyl-[acyl-carrier protein] reductase: QQ992_03240, QQ992_07400, fabG (QQ992_07730), QQ992_10815.
3) (3R)-3-Hydroxybutanoyl-[acyl-carrier protein] <=> But-2-enoyl-[acyl-carrier protein]. (3R)-3-Hydroxybutanoyl-[acyl-carrier protein] <=> But-2-enoyl-[acyl-carrier protein] + H2O (R04428, EC 4.2.1.59). Catalysed by 3-hydroxyacyl-[acyl-carrier protein] dehydratase / trans-2-decenoyl-[acyl-carrier protein] isomerase: fabA (QQ992_19240); 3-hydroxyacyl-[acyl-carrier-protein] dehydratase: fabZ (QQ992_06105).
4) But-2-enoyl-[acyl-carrier protein] <=> Butyryl-[acp]. Butyryl-[acp] + NAD+ <=> But-2-enoyl-[acyl-carrier protein] + NADH + H+ (R04429, EC 1.3.1.9). Catalysed by enoyl-[acyl-carrier protein] reductase / trans-2-enoyl-CoA reductase (NAD+): QQ992_23900.
5) Butyryl-[acp] + Malonyl-[acyl-carrier protein] <=> 3-Oxohexanoyl-[acp]. Butyryl-[acp] + Malonyl-[acyl-carrier protein] <=> 3-Oxohexanoyl-[acp] + CO2 + Acyl-carrier protein (R04952, EC 2.3.1.179, 2.3.1.41). Catalysed by 3-oxoacyl-[acyl-carrier-protein] synthase I: fabB; 3-oxoacyl-[acyl-carrier-protein] synthase II: fabF.
6) 3-Oxohexanoyl-[acp] <=> (3R)-3-Hydroxyhexanoyl-[acyl-carrier protein]. (3R)-3-Hydroxyhexanoyl-[acyl-carrier protein] + NADP+ <=> 3-Oxohexanoyl-[acp] + NADPH + H+ (R04953, EC 1.1.1.100). Catalysed by 3-oxoacyl-[acyl-carrier protein] reductase: QQ992_03240, QQ992_07400, fabG, QQ992_10815.
7) (3R)-3-Hydroxyhexanoyl-[acyl-carrier protein] <=> trans-Hex-2-enoyl-[acp]. (3R)-3-Hydroxyhexanoyl-[acyl-carrier protein] <=> trans-Hex-2-enoyl-[acp] + H2O (R04954, EC 4.2.1.59). Catalysed by 3-hydroxyacyl-[acyl-carrier protein] dehydratase / trans-2-decenoyl-[acyl-carrier protein] isomerase: fabA; 3-hydroxyacyl-[acyl-carrier-protein] dehydratase: fabZ.
8) trans-Hex-2-enoyl-[acp] <=> Hexanoyl-[acp]. Hexanoyl-[acp] + NAD+ <=> trans-Hex-2-enoyl-[acp] + NADH + H+ (R04955, EC 1.3.1.9). Catalysed by enoyl-[acyl-carrier protein] reductase / trans-2-enoyl-CoA reductase (NAD+): QQ992_23900.
9) Hexanoyl-[acp] + Malonyl-[acyl-carrier protein] <=> 3-Oxooctanoyl-[acp]. Hexanoyl-[acp] + Malonyl-[acyl-carrier protein] <=> 3-Oxooctanoyl-[acp] + CO2 + Acyl-carrier protein (R04957, EC 2.3.1.179, 2.3.1.41). Catalysed by 3-oxoacyl-[acyl-carrier-protein] synthase I: fabB; 3-oxoacyl-[acyl-carrier-protein] synthase II: fabF.
10) 3-Oxooctanoyl-[acp] <=> (3R)-3-Hydroxyoctanoyl-[acyl-carrier protein]. (3R)-3-Hydroxyoctanoyl-[acyl-carrier protein] + NADP+ <=> 3-Oxooctanoyl-[acp] + NADPH + H+ (R04536, EC 1.1.1.100). Catalysed by 3-oxoacyl-[acyl-carrier protein] reductase: QQ992_03240, QQ992_07400, fabG, QQ992_10815.
11) (3R)-3-Hydroxyoctanoyl-[acyl-carrier protein] <=> trans-Oct-2-enoyl-[acp]. (3R)-3-Hydroxyoctanoyl-[acyl-carrier protein] <=> trans-Oct-2-enoyl-[acp] + H2O (R04537, EC 4.2.1.59). Catalysed by 3-hydroxyacyl-[acyl-carrier protein] dehydratase / trans-2-decenoyl-[acyl-carrier protein] isomerase: fabA; 3-hydroxyacyl-[acyl-carrier-protein] dehydratase: fabZ.
12) trans-Oct-2-enoyl-[acp] <=> Octanoyl-[acp]. Octanoyl-[acp] + NAD+ <=> trans-Oct-2-enoyl-[acp] + NADH + H+ (R04958, EC 1.3.1.9). Catalysed by enoyl-[acyl-carrier protein] reductase / trans-2-enoyl-CoA reductase (NAD+): QQ992_23900.
13) Octanoyl-[acp] + Malonyl-[acyl-carrier protein] <=> 3-Oxodecanoyl-[acp]. Octanoyl-[acp] + Malonyl-[acyl-carrier protein] <=> 3-Oxodecanoyl-[acp] + CO2 + Acyl-carrier protein (R04960, EC 2.3.1.179, 2.3.1.41). Catalysed by 3-oxoacyl-[acyl-carrier-protein] synthase I: fabB; 3-oxoacyl-[acyl-carrier-protein] synthase II: fabF.
14) 3-Oxodecanoyl-[acp] <=> (3R)-3-Hydroxydecanoyl-[acyl-carrier protein]. (3R)-3-Hydroxydecanoyl-[acyl-carrier protein] + NADP+ <=> 3-Oxodecanoyl-[acp] + NADPH (R04534, EC 1.1.1.100). Catalysed by 3-oxoacyl-[acyl-carrier protein] reductase: QQ992_03240, QQ992_07400, fabG, QQ992_10815.
15) (3R)-3-Hydroxydecanoyl-[acyl-carrier protein] <=> trans-Dec-2-enoyl-[acp]. (3R)-3-Hydroxydecanoyl-[acyl-carrier protein] <=> trans-Dec-2-enoyl-[acp] + H2O (R04535, EC 4.2.1.59). Catalysed by 3-hydroxyacyl-[acyl-carrier protein] dehydratase / trans-2-decenoyl-[acyl-carrier protein] isomerase: fabA; 3-hydroxyacyl-[acyl-carrier-protein] dehydratase: fabZ.
16) trans-Dec-2-enoyl-[acp] <=> Decanoyl-[acp]. Decanoyl-[acp] + NAD+ <=> trans-Dec-2-enoyl-[acp] + NADH + H+ (R04961, EC 1.3.1.9). Catalysed by enoyl-[acyl-carrier protein] reductase / trans-2-enoyl-CoA reductase (NAD+): QQ992_23900.
17) Decanoyl-[acp] + Malonyl-[acyl-carrier protein] <=> 3-Oxododecanoyl-[acp]. Decanoyl-[acp] + Malonyl-[acyl-carrier protein] <=> 3-Oxododecanoyl-[acp] + CO2 + Acyl-carrier protein (R04963, EC 2.3.1.179, 2.3.1.41). Catalysed by 3-oxoacyl-[acyl-carrier-protein] synthase I: fabB; 3-oxoacyl-[acyl-carrier-protein] synthase II: fabF.
18) 3-Oxododecanoyl-[acp] <=> (3R)-3-Hydroxydodecanoyl-[acyl-carrier protein]. (3R)-3-Hydroxydodecanoyl-[acyl-carrier protein] + NADP+ <=> 3-Oxododecanoyl-[acp] + NADPH + H+ (R04964, EC 1.1.1.100). Catalysed by 3-oxoacyl-[acyl-carrier protein] reductase: QQ992_03240, QQ992_07400, fabG, QQ992_10815.
19) (3R)-3-Hydroxydodecanoyl-[acyl-carrier protein] <=> trans-Dodec-2-enoyl-[acp]. (3R)-3-Hydroxydodecanoyl-[acyl-carrier protein] <=> trans-Dodec-2-enoyl-[acp] + H2O (R04965, EC 4.2.1.59). Catalysed by 3-hydroxyacyl-[acyl-carrier protein] dehydratase / trans-2-decenoyl-[acyl-carrier protein] isomerase: fabA; 3-hydroxyacyl-[acyl-carrier-protein] dehydratase: fabZ.
20) trans-Dodec-2-enoyl-[acp] <=> Dodecanoyl-[acyl-carrier protein]. Dodecanoyl-[acyl-carrier protein] + NAD+ <=> trans-Dodec-2-enoyl-[acp] + NADH + H+ (R04724, EC 1.3.1.9). Catalysed by enoyl-[acyl-carrier protein] reductase / trans-2-enoyl-CoA reductase (NAD+): QQ992_23900.
21) Dodecanoyl-[acyl-carrier protein] + Malonyl-[acyl-carrier protein] <=> 3-Oxotetradecanoyl-[acp]. Dodecanoyl-[acyl-carrier protein] + Malonyl-[acyl-carrier protein] <=> 3-Oxotetradecanoyl-[acp] + CO2 + Acyl-carrier protein (R04726, EC 2.3.1.179, 2.3.1.41). Catalysed by 3-oxoacyl-[acyl-carrier-protein] synthase I: fabB; 3-oxoacyl-[acyl-carrier-protein] synthase II: fabF.
22) 3-Oxotetradecanoyl-[acp] <=> (3R)-3-Hydroxytetradecanoyl-[acyl-carrier protein]. (3R)-3-Hydroxytetradecanoyl-[acyl-carrier protein] + NADP+ <=> 3-Oxotetradecanoyl-[acp] + NADPH + H+ (R04566, EC 1.1.1.100). Catalysed by 3-oxoacyl-[acyl-carrier protein] reductase: QQ992_03240, QQ992_07400, fabG, QQ992_10815.
23) (3R)-3-Hydroxytetradecanoyl-[acyl-carrier protein] <=> trans-Tetradec-2-enoyl-[acp]. (3R)-3-Hydroxytetradecanoyl-[acyl-carrier protein] <=> trans-Tetradec-2-enoyl-[acp] + H2O (R04568, EC 4.2.1.59). Catalysed by 3-hydroxyacyl-[acyl-carrier protein] dehydratase / trans-2-decenoyl-[acyl-carrier protein] isomerase: fabA; 3-hydroxyacyl-[acyl-carrier-protein] dehydratase: fabZ.
24) trans-Tetradec-2-enoyl-[acp] <=> Tetradecanoyl-[acp]. Tetradecanoyl-[acp] + NAD+ <=> trans-Tetradec-2-enoyl-[acp] + NADH + H+ (R04966, EC 1.3.1.9). Catalysed by enoyl-[acyl-carrier protein] reductase / trans-2-enoyl-CoA reductase (NAD+): QQ992_23900.
25) Tetradecanoyl-[acp] + Malonyl-[acyl-carrier protein] <=> 3-Oxohexadecanoyl-[acp]. Tetradecanoyl-[acp] + Malonyl-[acyl-carrier protein] <=> 3-Oxohexadecanoyl-[acp] + CO2 + Acyl-carrier protein (R04968, EC 2.3.1.179, 2.3.1.41). Catalysed by 3-oxoacyl-[acyl-carrier-protein] synthase I: fabB; 3-oxoacyl-[acyl-carrier-protein] synthase II: fabF.
26) 3-Oxohexadecanoyl-[acp] <=> (3R)-3-Hydroxypalmitoyl-[acyl-carrier protein]. (3R)-3-Hydroxypalmitoyl-[acyl-carrier protein] + NADP+ <=> 3-Oxohexadecanoyl-[acp] + NADPH + H+ (R04543, EC 1.1.1.100). Catalysed by 3-oxoacyl-[acyl-carrier protein] reductase: QQ992_03240, QQ992_07400, fabG, QQ992_10815.
27) (3R)-3-Hydroxypalmitoyl-[acyl-carrier protein] <=> trans-Hexadec-2-enoyl-[acp]. (3R)-3-Hydroxypalmitoyl-[acyl-carrier protein] <=> trans-Hexadec-2-enoyl-[acp] + H2O (R04544, EC 4.2.1.59). Catalysed by 3-hydroxyacyl-[acyl-carrier protein] dehydratase / trans-2-decenoyl-[acyl-carrier protein] isomerase: fabA; 3-hydroxyacyl-[acyl-carrier-protein] dehydratase: fabZ.
28) trans-Hexadec-2-enoyl-[acp] <=> Hexadecanoyl-[acp]. Hexadecanoyl-[acp] + NAD+ <=> trans-Hexadec-2-enoyl-[acp] + NADH + H+ (R04969, EC 1.3.1.9). Catalysed by enoyl-[acyl-carrier protein] reductase / trans-2-enoyl-CoA reductase (NAD+): QQ992_23900.

Reaction sequence 2 (genes listed for only part of it):
1) Palmitoyl-CoA <=> trans-Hexadec-2-enoyl-CoA. Palmitoyl-CoA + FAD <=> trans-Hexadec-2-enoyl-CoA + FADH2 (R01279, EC 1.3.8.7, 1.3.99.-). Catalysed by acyl-CoA dehydrogenase: QQ992_10565, QQ992_14610, QQ992_16290; acyl-CoA dehydrogenase: QQ992_07620.
2) trans-Hexadec-2-enoyl-CoA <=> (S)-3-Hydroxyhexadecanoyl-CoA. (S)-3-Hydroxyhexadecanoyl-CoA <=> trans-Hexadec-2-enoyl-CoA + H2O (R04738, EC 4.2.1.17). Catalysed by enoyl-CoA hydratase: QQ992_09080, paaF (QQ992_12955); 3-hydroxyacyl-CoA dehydrogenase / enoyl-CoA hydratase / 3-hydroxybutyryl-CoA epimerase / enoyl-CoA isomerase: fadB (QQ992_08605).
3) (S)-3-Hydroxyhexadecanoyl-CoA <=> 3-Oxopalmitoyl-CoA. (S)-3-Hydroxyhexadecanoyl-CoA + NAD+ <=> 3-Oxopalmitoyl-CoA + NADH + H+ (R04737, EC 1.1.1.35). Catalysed by 3-hydroxyacyl-CoA dehydrogenase / enoyl-CoA hydratase / 3-hydroxybutyryl-CoA epimerase / enoyl-CoA isomerase: fadB.
4) 3-Oxopalmitoyl-CoA <=> Tetradecanoyl-CoA + Acetyl-CoA. Tetradecanoyl-CoA + Acetyl-CoA <=> CoA + 3-Oxopalmitoyl-CoA (R03991, EC 2.3.1.16). Catalysed by acetyl-CoA acyltransferase: fadA (QQ992_08610).
5) Tetradecanoyl-CoA <=> trans-Tetradec-2-enoyl-CoA. Tetradecanoyl-CoA + FAD <=> trans-Tetradec-2-enoyl-CoA + FADH2 (R03990, EC 1.3.8.7, 1.3.99.-). Catalysed by acyl-CoA dehydrogenase: QQ992_10565, QQ992_14610, QQ992_16290; acyl-CoA dehydrogenase: QQ992_07620.
6) trans-Tetradec-2-enoyl-CoA <=> (S)-3-Hydroxytetradecanoyl-CoA. (S)-3-Hydroxytetradecanoyl-CoA <=> trans-Tetradec-2-enoyl-CoA + H2O (R04740, EC 4.2.1.17). Catalysed by enoyl-CoA hydratase: QQ992_09080, paaF; 3-hydroxyacyl-CoA dehydrogenase / enoyl-CoA hydratase / 3-hydroxybutyryl-CoA epimerase / enoyl-CoA isomerase: fadB.
7) (S)-3-Hydroxytetradecanoyl-CoA <=> 3-Oxotetradecanoyl-CoA. (S)-3-Hydroxytetradecanoyl-CoA + NAD+ <=> 3-Oxotetradecanoyl-CoA + NADH (R04739, EC 1.1.1.35). Catalysed by 3-hydroxyacyl-CoA dehydrogenase / enoyl-CoA hydratase / 3-hydroxybutyryl-CoA epimerase / enoyl-CoA isomerase: fadB.
8) 3-Oxotetradecanoyl-CoA <=> Lauroyl-CoA + Acetyl-CoA. Lauroyl-CoA + Acetyl-CoA <=> CoA + 3-Oxotetradecanoyl-CoA (R03858, EC 2.3.1.16). Catalysed by acetyl-CoA acyltransferase: fadA.
9) Lauroyl-CoA <=> 2-trans-Dodecenoyl-CoA. Lauroyl-CoA + FAD <=> 2-trans-Dodecenoyl-CoA + FADH2 (R03857, EC 1.3.8.7, 1.3.99.-). Catalysed by acyl-CoA dehydrogenase: QQ992_10565, QQ992_14610, QQ992_16290; acyl-CoA dehydrogenase: QQ992_07620.
10) 2-trans-Dodecenoyl-CoA <=> (S)-3-Hydroxydodecanoyl-CoA. (S)-3-Hydroxydodecanoyl-CoA <=> 2-trans-Dodecenoyl-CoA + H2O (R04170, EC 4.2.1.17). Catalysed by enoyl-CoA hydratase: QQ992_09080, paaF; 3-hydroxyacyl-CoA dehydrogenase / enoyl-CoA hydratase / 3-hydroxybutyryl-CoA epimerase / enoyl-CoA isomerase: fadB.
11) (S)-3-Hydroxydodecanoyl-CoA <=> 3-Oxododecanoyl-CoA. (S)-3-Hydroxydodecanoyl-CoA + NAD+ <=> 3-Oxododecanoyl-CoA + NADH + H+ (R04741, EC 1.1.1.35). Catalysed by 3-hydroxyacyl-CoA dehydrogenase / enoyl-CoA hydratase / 3-hydroxybutyryl-CoA epimerase / enoyl-CoA isomerase: fadB.
12) 3-Oxododecanoyl-CoA <=> Decanoyl-CoA + Acetyl-CoA. Decanoyl-CoA + Acetyl-CoA <=> CoA + 3-Oxododecanoyl-CoA (R04742, EC 2.3.1.16). Catalysed by acetyl-CoA acyltransferase: fadA.
13) Decanoyl-CoA <=> trans-Dec-2-enoyl-CoA. Decanoyl-CoA + FAD <=> trans-Dec-2-enoyl-CoA + FADH2 (R04754, EC 1.3.8.7, 1.3.99.-). Catalysed by acyl-CoA dehydrogenase: QQ992_10565, QQ992_14610, QQ992_16290; acyl-CoA dehydrogenase: QQ992_07620.
14) trans-Dec-2-enoyl-CoA <=> (S)-Hydroxydecanoyl-CoA. (S)-Hydroxydecanoyl-CoA <=> trans-Dec-2-enoyl-CoA + H2O (R04744, EC 4.2.1.17). Catalysed by enoyl-CoA hydratase: QQ992_09080, paaF; 3-hydroxyacyl-CoA dehydrogenase / enoyl-CoA hydratase / 3-hydroxybutyryl-CoA epimerase / enoyl-CoA isomerase: fadB.
15) (S)-Hydroxydecanoyl-CoA <=> 3-Oxodecanoyl-CoA. Reaction R04743. No gene is listed for this step.
16) 3-Oxodecanoyl-CoA <=> Octanoyl-CoA + Acetyl-CoA. Octanoyl-CoA + Acetyl-CoA <=> CoA + 3-Oxodecanoyl-CoA (R03778, EC 2.3.1.16). Catalysed by acetyl-CoA acyltransferase: fadA.
17) Octanoyl-CoA <=> trans-Oct-2-enoyl-CoA. Octanoyl-CoA + FAD <=> trans-Oct-2-enoyl-CoA + FADH2 (R03777, EC 1.3.8.7, 1.3.99.-). Catalysed by acyl-CoA dehydrogenase: QQ992_10565, QQ992_14610, QQ992_16290; acyl-CoA dehydrogenase: QQ992_07620.
18) trans-Oct-2-enoyl-CoA <=> (S)-3-Hydroxyoctanoyl-CoA. (S)-3-Hydroxyoctanoyl-CoA <=> trans-Oct-2-enoyl-CoA + H2O (R04746, EC 4.2.1.17). Catalysed by enoyl-CoA hydratase: QQ992_09080, paaF; 3-hydroxyacyl-CoA dehydrogenase / enoyl-CoA hydratase / 3-hydroxybutyryl-CoA epimerase / enoyl-CoA isomerase: fadB.
19) (S)-3-Hydroxyoctanoyl-CoA <=> 3-Oxooctanoyl-CoA. (S)-3-Hydroxyoctanoyl-CoA + NAD+ <=> 3-Oxooctanoyl-CoA + NADH + H+ (R04745, EC 1.1.1.35). Catalysed by 3-hydroxyacyl-CoA dehydrogenase / enoyl-CoA hydratase / 3-hydroxybutyryl-CoA epimerase / enoyl-CoA isomerase: fadB.
20) 3-Oxooctanoyl-CoA <=> Hexanoyl-CoA + Acetyl-CoA. Hexanoyl-CoA + Acetyl-CoA <=> CoA + 3-Oxooctanoyl-CoA (R04747, EC 2.3.1.16). Catalysed by acetyl-CoA acyltransferase: fadA.
21) Hexanoyl-CoA <=> trans-Hex-2-enoyl-CoA. Hexanoyl-CoA + FAD <=> trans-Hex-2-enoyl-CoA + FADH2 (R04751, EC 1.3.8.1, 1.3.8.7, 1.3.99.-). Catalysed by butyryl-CoA dehydrogenase: QQ992_09075; acyl-CoA dehydrogenase: QQ992_10565, QQ992_14610, QQ992_16290; acyl-CoA dehydrogenase: QQ992_07620.
22) trans-Hex-2-enoyl-CoA <=> (S)-Hydroxyhexanoyl-CoA. (S)-Hydroxyhexanoyl-CoA <=> trans-Hex-2-enoyl-CoA + H2O (R04749, EC 4.2.1.17). Catalysed by enoyl-CoA hydratase: QQ992_09080, paaF; 3-hydroxyacyl-CoA dehydrogenase / enoyl-CoA hydratase / 3-hydroxybutyryl-CoA epimerase / enoyl-CoA isomerase: fadB.
23) (S)-Hydroxyhexanoyl-CoA <=> 3-Oxohexanoyl-CoA. (S)-Hydroxyhexanoyl-CoA + NAD+ <=> 3-Oxohexanoyl-CoA + NADH + H+ (R04748, EC 1.1.1.35). Catalysed by 3-hydroxyacyl-CoA dehydrogenase / enoyl-CoA hydratase / 3-hydroxybutyryl-CoA epimerase / enoyl-CoA isomerase: fadB.
24) 3-Oxohexanoyl-CoA <=> Butanoyl-CoA + Acetyl-CoA. Acetyl-CoA + Butanoyl-CoA <=> CoA + 3-Oxohexanoyl-CoA (R01177, EC 2.3.1.16, 2.3.1.9). Catalysed by acetyl-CoA C-acetyltransferase: QQ992_03245, QQ992_09070, QQ992_15975, QQ992_23940; acetyl-CoA acyltransferase: fadA.
25) Butanoyl-CoA <=> Crotonoyl-CoA. Butanoyl-CoA + FAD <=> FADH2 + Crotonoyl-CoA (R01175, EC 1.3.8.1, 1.3.8.7, 1.3.99.-). Catalysed by butyryl-CoA dehydrogenase: QQ992_09075; acyl-CoA dehydrogenase: QQ992_10565, QQ992_14610, QQ992_16290; acyl-CoA dehydrogenase: QQ992_07620.
26) Crotonoyl-CoA <=> (S)-3-Hydroxybutanoyl-CoA. (S)-3-Hydroxybutanoyl-CoA <=> Crotonoyl-CoA + H2O (R03026, EC 4.2.1.17). Catalysed by enoyl-CoA hydratase: QQ992_09080, paaF; 3-hydroxyacyl-CoA dehydrogenase / enoyl-CoA hydratase / 3-hydroxybutyryl-CoA epimerase / enoyl-CoA isomerase: fadB.
27) (S)-3-Hydroxybutanoyl-CoA <=> Acetoacetyl-CoA. (S)-3-Hydroxybutanoyl-CoA + NAD+ <=> Acetoacetyl-CoA + NADH + H+ (R01975, EC 1.1.1.35). Catalysed by 3-hydroxyacyl-CoA dehydrogenase / enoyl-CoA hydratase / 3-hydroxybutyryl-CoA epimerase / enoyl-CoA isomerase: fadB.
28) Acetoacetyl-CoA <=> Acetyl-CoA. 2 Acetyl-CoA <=> CoA + Acetoacetyl-CoA (R00238, EC 2.3.1.16, 2.3.1.9). Catalysed by acetyl-CoA C-acetyltransferase: QQ992_03245, QQ992_09070, QQ992_15975, QQ992_23940; acetyl-CoA acyltransferase: fadA.

Reaction sequence 3:
1) Acetyl-CoA + Oxaloacetate <=> Citrate. Citrate + CoA <=> Acetyl-CoA + H2O + Oxaloacetate (R00351, EC 2.3.3.1, 2.3.3.5). Catalysed by citrate synthase: gltA (QQ992_19340); 2-methylcitrate synthase: prpC (QQ992_09555).
2) Citrate <=> Isocitrate. Citrate <=> cis-Aconitate + H2O (R01325, EC 4.2.1.3). Catalysed by aconitate hydratase 2 / 2-methylisocitrate dehydratase: acnB (QQ992_09575); aconitate hydratase A / 2-methylisocitrate dehydratase: acnA (QQ992_08495). Then: Isocitrate <=> cis-Aconitate + H2O (R01900, EC 4.2.1.3). Catalysed by aconitate hydratase 2 / 2-methylisocitrate dehydratase: acnB; aconitate hydratase A / 2-methylisocitrate dehydratase: acnA. Alternatively: Citrate <=> Isocitrate (R01324, EC 4.2.1.3). Catalysed by aconitate hydratase 2 / 2-methylisocitrate dehydratase: acnB; aconitate hydratase A / 2-methylisocitrate dehydratase: acnA.
3) Isocitrate <=> 2-Oxoglutarate. Isocitrate + NADP+ <=> Oxalosuccinate + NADPH + H+ (R01899, EC 1.1.1.42). Catalysed by isocitrate dehydrogenase: icd (QQ992_18550), QQ992_18555. Then: Oxalosuccinate <=> 2-Oxoglutarate + CO2 (R00268, EC 1.1.1.42). Catalysed by isocitrate dehydrogenase: icd, QQ992_18555. Alternatively: Isocitrate + NADP+ <=> 2-Oxoglutarate + CO2 + NADPH + H+ (R00267, EC 1.1.1.42). Catalysed by isocitrate dehydrogenase: icd, QQ992_18555.
4) 2-Oxoglutarate + Enzyme N6-(lipoyl)lysine => [Dihydrolipoyllysine-residue succinyltransferase] S-succinyldihydrolipoyllysine. 2-Oxoglutarate + Thiamin diphosphate <=> 3-Carboxy-1-hydroxypropyl-ThPP + CO2 (R00621, EC 1.2.4.2). Catalysed by 2-oxoglutarate dehydrogenase E1 component: QQ992_19315. Then: 3-Carboxy-1-hydroxypropyl-ThPP + Enzyme N6-(lipoyl)lysine <=> [Dihydrolipoyllysine-residue succinyltransferase] S-succinyldihydrolipoyllysine + Thiamin diphosphate (R03316, EC 1.2.4.2). Catalysed by 2-oxoglutarate dehydrogenase E1 component: QQ992_19315. Alternatively: 2-Oxoglutarate + Enzyme N6-(lipoyl)lysine <=> [Dihydrolipoyllysine-residue succinyltransferase] S-succinyldihydrolipoyllysine + CO2 (R01700, EC 1.2.4.2). Catalysed by 2-oxoglutarate dehydrogenase E1 component: QQ992_19315.
5) [Dihydrolipoyllysine-residue succinyltransferase] S-succinyldihydrolipoyllysine => Succinyl-CoA + Enzyme N6-(dihydrolipoyl)lysine. Succinyl-CoA + Enzyme N6-(dihydrolipoyl)lysine <=> CoA + [Dihydrolipoyllysine-residue succinyltransferase] S-succinyldihydrolipoyllysine (R02570, EC 2.3.1.61). Catalysed by 2-oxoglutarate dehydrogenase E2 component (dihydrolipoamide succinyltransferase): odhB (QQ992_19310).
6) Enzyme N6-(dihydrolipoyl)lysine <=> Enzyme N6-(lipoyl)lysine. Enzyme N6-(dihydrolipoyl)lysine + NAD+ <=> Enzyme N6-(lipoyl)lysine + NADH + H+ (R07618, EC 1.8.1.4). Catalysed by dihydrolipoyl dehydrogenase: lpdA (QQ992_19305), lpdA (QQ992_20345), lpdA (QQ992_27845).
7) Succinyl-CoA <=> Succinate. ATP + Succinate + CoA <=> ADP + Orthophosphate + Succinyl-CoA (R00405, EC 6.2.1.5). Catalysed by succinyl-CoA synthetase alpha subunit: sucD (QQ992_19295); succinyl-CoA synthetase beta subunit: sucC (QQ992_19300). Alternatively: Succinyl-CoA + Acetate <=> Acetyl-CoA + Succinate (R10343, EC 2.8.3.18). Catalysed by succinyl-CoA:acetate CoA-transferase: QQ992_00540.
8) Succinate <=> Fumarate. Quinone + Succinate <=> Hydroquinone + Fumarate (R02164, EC 1.3.5.1). Catalysed by succinate dehydrogenase flavoprotein subunit: sdhA (QQ992_19325); succinate dehydrogenase iron-sulfur subunit: QQ992_19320; succinate dehydrogenase cytochrome b subunit: sdhC (QQ992_19335); succinate dehydrogenase membrane anchor subunit: sdhD (QQ992_19330).
9) Fumarate <=> (S)-Malate. (S)-Malate <=> Fumarate + H2O (R01082, EC 4.2.1.2). Catalysed by fumarate hydratase, class I: QQ992_23055; fumarate hydratase, class II: QQ992_04990, QQ992_06850.
10) (S)-Malate <=> Oxaloacetate. (S)-Malate + NAD+ <=> Oxaloacetate + NADH + H+ (R00342, EC 1.1.1.37). Catalysed by malate dehydrogenase: QQ992_03645. Alternatively: (S)-Malate + Quinone <=> Oxaloacetate + Hydroquinone (R00361, EC 1.1.5.4). Catalysed by malate dehydrogenase (quinone): mqo (QQ992_04185), mqo (QQ992_13985), mqo (QQ992_21315).

Reaction sequence 4:
1) 5-Phospho-alpha-D-ribose 1-diphosphate + L-Glutamine <=> 5-Phosphoribosylamine. 5-Phosphoribosylamine + Diphosphate + L-Glutamate <=> L-Glutamine + 5-Phospho-alpha-D-ribose 1-diphosphate + H2O (R01072, EC 2.4.2.14). Catalysed by amidophosphoribosyltransferase: purF (QQ992_07980).
2) 5-Phosphoribosylamine <=> 5'-Phosphoribosylglycinamide. ATP + 5-Phosphoribosylamine + Glycine <=> ADP + Orthophosphate + 5'-Phosphoribosylglycinamide (R04144, EC 6.3.4.13). Catalysed by phosphoribosylamine---glycine ligase: purD (QQ992_25065).
3) 5'-Phosphoribosylglycinamide <=> 5'-Phosphoribosyl-N-formylglycinamide. 10-Formyltetrahydrofolate + 5'-Phosphoribosylglycinamide <=> Tetrahydrofolate + 5'-Phosphoribosyl-N-formylglycinamide (R04325, EC 2.1.2.2). Catalysed by phosphoribosylglycinamide formyltransferase 1: purN (QQ992_06380), QQ992_20200. Alternatively: Formate + ATP + 5'-Phosphoribosylglycinamide <=> ADP + Orthophosphate + 5'-Phosphoribosyl-N-formylglycinamide (R06974, EC 6.3.1.21). Catalysed by phosphoribosylglycinamide formyltransferase 2: purT (QQ992_05605).
4) 5'-Phosphoribosyl-N-formylglycinamide <=> 2-(Formamido)-N1-(5'-phosphoribosyl)acetamidine. ATP + 5'-Phosphoribosyl-N-formylglycinamide + L-Glutamine + H2O <=> ADP + Orthophosphate + 2-(Formamido)-N1-(5'-phosphoribosyl)acetamidine + L-Glutamate (R04463, EC 6.3.5.3). Catalysed by phosphoribosylformylglycinamidine synthase: purL (QQ992_05465).
5) 2-(Formamido)-N1-(5'-phosphoribosyl)acetamidine <=> Aminoimidazole ribotide. ATP + 2-(Formamido)-N1-(5'-phosphoribosyl)acetamidine <=> ADP + Orthophosphate + Aminoimidazole ribotide (R04208, EC 6.3.3.1). Catalysed by phosphoribosylformylglycinamidine cyclo-ligase: purM (QQ992_06385).
6) Aminoimidazole ribotide <=> 5-Carboxyamino-1-(5-phospho-D-ribosyl)imidazole. ATP + Aminoimidazole ribotide + HCO3- <=> ADP + Orthophosphate + 5-Carboxyamino-1-(5-phospho-D-ribosyl)imidazole (R07404, EC 6.3.4.18). Catalysed by 5-(carboxyamino)imidazole ribonucleotide synthase: QQ992_27685.
7) 5-Carboxyamino-1-(5-phospho-D-ribosyl)imidazole <=> 1-(5-Phospho-D-ribosyl)-5-amino-4-imidazolecarboxylate (R07405, EC 5.4.99.18). Catalysed by 5-(carboxyamino)imidazole ribonucleotide mutase: purE (QQ992_27690).
8) 1-(5-Phospho-D-ribosyl)-5-amino-4-imidazolecarboxylate <=> 1-(5'-Phosphoribosyl)-5-amino-4-(N-succinocarboxamide)-imidazole. ATP + 1-(5-Phospho-D-ribosyl)-5-amino-4-imidazolecarboxylate + L-Aspartate <=> ADP + Orthophosphate + 1-(5'-Phosphoribosyl)-5-amino-4-(N-succinocarboxamide)-imidazole (R04591, EC 6.3.2.6). Catalysed by phosphoribosylaminoimidazole-succinocarboxamide synthase: QQ992_21370.
9) 1-(5'-Phosphoribosyl)-5-amino-4-(N-succinocarboxamide)-imidazole <=> 1-(5'-Phosphoribosyl)-5-amino-4-imidazolecarboxamide. 1-(5'-Phosphoribosyl)-5-amino-4-(N-succinocarboxamide)-imidazole <=> Fumarate + 1-(5'-Phosphoribosyl)-5-amino-4-imidazolecarboxamide (R04559, EC 4.3.2.2). Catalysed by adenylosuccinate lyase: purB (QQ992_18575).
10) 1-(5'-Phosphoribosyl)-5-amino-4-imidazolecarboxamide <=> 1-(5'-Phosphoribosyl)-5-formamido-4-imidazolecarboxamide. 10-Formyltetrahydrofolate + 1-(5'-Phosphoribosyl)-5-amino-4-imidazolecarboxamide <=> Tetrahydrofolate + 1-(5'-Phosphoribosyl)-5-formamido-4-imidazolecarboxamide (R04560, EC 2.1.2.3). Catalysed by phosphoribosylaminoimidazolecarboxamide formyltransferase / IMP cyclohydrolase: purH (QQ992_25060).
11) 1-(5'-Phosphoribosyl)-5-formamido-4-imidazolecarboxamide <=> IMP. IMP + H2O <=> 1-(5'-Phosphoribosyl)-5-formamido-4-imidazolecarboxamide (R01127, EC 3.5.4.10). Catalysed by phosphoribosylaminoimidazolecarboxamide formyltransferase / IMP cyclohydrolase: purH.

Reaction sequence 5:
1) beta-D-Glucose 6-phosphate <=> D-Glucono-1,5-lactone 6-phosphate. beta-D-Glucose 6-phosphate + NADP+ <=> D-Glucono-1,5-lactone 6-phosphate + NADPH + H+ (R02736, EC 1.1.1.363, 1.1.1.49). Catalysed by glucose-6-phosphate 1-dehydrogenase: zwf (QQ992_05390), zwf (QQ992_18700), zwf (QQ992_27765). Alternatively: beta-D-Glucose 6-phosphate + NAD+ <=> D-Glucono-1,5-lactone 6-phosphate + NADH + H+ (R10907, EC 1.1.1.363). Catalysed by glucose-6-phosphate 1-dehydrogenase: zwf.
2) D-Glucono-1,5-lactone 6-phosphate <=> 6-Phospho-D-gluconate. D-Glucono-1,5-lactone 6-phosphate + H2O <=> 6-Phospho-D-gluconate (R02035, EC 3.1.1.31). Catalysed by 6-phosphogluconolactonase: pgl (QQ992_05395); 6-phosphogluconolactonase: QQ992_08100.
3) 6-Phospho-D-gluconate <=> D-Ribulose 5-phosphate. 6-Phospho-D-gluconate + NADP+ <=> D-Ribulose 5-phosphate + CO2 + NADPH + H+ (R01528, EC 1.1.1.44). Catalysed by 6-phosphogluconate dehydrogenase: gnd (QQ992_18705). Alternatively: 6-Phospho-D-gluconate + NAD+ <=> D-Ribulose 5-phosphate + CO2 + NADH + H+ (R10221, EC 1.1.1.343). Catalysed by 6-phosphogluconate dehydrogenase: gnd.
4) D-Ribulose 5-phosphate <=> D-Xylulose 5-phosphate (R01529, EC 5.1.3.1). Catalysed by ribulose-phosphate 3-epimerase: rpe (QQ992_02355).
5) From the product of step 3: D-Ribulose 5-phosphate <=> D-Ribose 5-phosphate. D-Ribose 5-phosphate <=> D-Ribulose 5-phosphate (R01056, EC 5.3.1.6). Catalysed by ribose 5-phosphate isomerase A: rpiA (QQ992_26740).
6) D-Ribose 5-phosphate + D-Xylulose 5-phosphate <=> Sedoheptulose 7-phosphate + D-Glyceraldehyde 3-phosphate. Sedoheptulose 7-phosphate + D-Glyceraldehyde 3-phosphate <=> D-Ribose 5-phosphate + D-Xylulose 5-phosphate (R01641, EC 2.2.1.1). Catalysed by transketolase: tkt (QQ992_25765).
7) Sedoheptulose 7-phosphate + D-Glyceraldehyde 3-phosphate <=> D-Erythrose 4-phosphate + D-Fructose 6-phosphate (R08575, EC 2.2.1.2). Catalysed by transaldolase: tal (QQ992_08770).
8) D-Erythrose 4-phosphate + D-Xylulose 5-phosphate <=> D-Fructose 6-phosphate + D-Glyceraldehyde 3-phosphate. D-Fructose 6-phosphate + D-Glyceraldehyde 3-phosphate <=> D-Erythrose 4-phosphate + D-Xylulose 5-phosphate (R01067, EC 2.2.1.1). Catalysed by transketolase: tkt.
9) D-Fructose 6-phosphate <=> alpha-D-Glucose 6-phosphate. alpha-D-Glucose 6-phosphate <=> D-Fructose 6-phosphate (R13199, EC 5.3.1.9). Catalysed by glucose-6-phosphate isomerase: pgi (QQ992_24340).
10) alpha-D-Glucose 6-phosphate <=> beta-D-Glucose 6-phosphate (R02739, EC 5.1.3.15, 5.3.1.9). Catalysed by glucose-6-phosphate 1-epimerase: QQ992_27670; glucose-6-phosphate isomerase: pgi.

Reaction sequence 6:
1) Pyruvate <=> (S)-2-Acetolactate. (S)-2-Acetolactate + CO2 <=> 2 Pyruvate (R00226, EC 2.2.1.6). Catalysed by acetolactate synthase I/II/III large subunit: QQ992_12475, QQ992_12690, QQ992_15855, QQ992_17735, QQ992_22015, QQ992_22865, QQ992_24230; acetolactate synthase I/III small subunit: ilvN (QQ992_24225).
2) (S)-2-Acetolactate <=> 3-Hydroxy-3-methyl-2-oxobutanoic acid (R05071, EC 1.1.1.86). Catalysed by ketol-acid reductoisomerase: ilvC (QQ992_24220).
3) 3-Hydroxy-3-methyl-2-oxobutanoic acid => (R)-2,3-Dihydroxy-3-methylbutanoate. (R)-2,3-Dihydroxy-3-methylbutanoate + NADP+ <=> 3-Hydroxy-3-methyl-2-oxobutanoic acid + NADPH + H+ (R04440, EC 1.1.1.86). Catalysed by ketol-acid reductoisomerase: ilvC.
- Alternative to steps 2-3: (S)-2-Acetolactate => (R)-2,3-Dihydroxy-3-methylbutanoate. (R)-2,3-Dihydroxy-3-methylbutanoate + NADP+ <=> (S)-2-Acetolactate + NADPH + H+ (R04439, EC 1.1.1.86). Catalysed by ketol-acid reductoisomerase: ilvC.
4) (R)-2,3-Dihydroxy-3-methylbutanoate <=> 3-Methyl-2-oxobutanoic acid. (R)-2,3-Dihydroxy-3-methylbutanoate <=> 3-Methyl-2-oxobutanoic acid + H2O (R04441, EC 4.2.1.9). Catalysed by dihydroxy-acid dehydratase: ilvD (QQ992_26625).
5) 3-Methyl-2-oxobutanoic acid <=> L-Valine. L-Valine + 2-Oxoglutarate <=> 3-Methyl-2-oxobutanoic acid + L-Glutamate (R01214, EC 2.6.1.42). Catalysed by branched-chain amino acid aminotransferase: QQ992_11720.
6) New starting compound: 2-Oxobutanoate <=> (S)-2-Aceto-2-hydroxybutanoate. Pyruvate + 2-Oxobutanoate <=> (S)-2-Aceto-2-hydroxybutanoate + CO2 (R08648, EC 2.2.1.6). Catalysed by acetolactate synthase I/II/III large subunit: QQ992_12475, QQ992_12690, QQ992_15855, QQ992_17735, QQ992_22015, QQ992_22865, QQ992_24230; acetolactate synthase I/III small subunit: ilvN.
7) (S)-2-Aceto-2-hydroxybutanoate <=> (R)-3-Hydroxy-3-methyl-2-oxopentanoate (R05069, EC 1.1.1.86). Catalysed by ketol-acid reductoisomerase: ilvC.
8) (R)-3-Hydroxy-3-methyl-2-oxopentanoate => (R)-2,3-Dihydroxy-3-methylpentanoate. (R)-2,3-Dihydroxy-3-methylpentanoate + NADP+ <=> (R)-3-Hydroxy-3-methyl-2-oxopentanoate + NADPH + H+ (R05068, EC 1.1.1.86). Catalysed by ketol-acid reductoisomerase: ilvC.
9) (R)-2,3-Dihydroxy-3-methylpentanoate <=> (S)-3-Methyl-2-oxopentanoic acid. (R)-2,3-Dihydroxy-3-methylpentanoate <=> (S)-3-Methyl-2-oxopentanoic acid + H2O (R05070, EC 4.2.1.9). Catalysed by dihydroxy-acid dehydratase: ilvD.
10) (S)-3-Methyl-2-oxopentanoic acid <=> L-Isoleucine. L-Isoleucine + 2-Oxoglutarate <=> (S)-3-Methyl-2-oxopentanoic acid + L-Glutamate (R02199, EC 2.6.1.42). Catalysed by branched-chain amino acid aminotransferase: QQ992_11720.

Reaction sequence 7:
1) L-Glutamate <=> L-Glutamyl-tRNA(Glu). tRNA(Glu) + L-Glutamate + ATP <=> L-Glutamyl-tRNA(Glu) + Diphosphate + AMP (R05578, EC 6.1.1.17). Catalysed by glutamyl-tRNA synthetase: gltX (QQ992_07820).
2) L-Glutamyl-tRNA(Glu) <=> (S)-4-Amino-5-oxopentanoate. L-Glutamyl-tRNA(Glu) + NADPH + H+ <=> (S)-4-Amino-5-oxopentanoate + tRNA(Glu) + NADP+ (R04109, EC 1.2.1.70). Catalysed by glutamyl-tRNA reductase: hemA (QQ992_04090).
3) (S)-4-Amino-5-oxopentanoate <=> 5-Aminolevulinate. 5-Aminolevulinate <=> (S)-4-Amino-5-oxopentanoate (R02272, EC 5.4.3.8). Catalysed by glutamate-1-semialdehyde 2,1-aminomutase: hemL (QQ992_24875).
4) 5-Aminolevulinate <=> Porphobilinogen. 2 5-Aminolevulinate <=> Porphobilinogen + 2 H2O (R00036, EC 4.2.1.24). Catalysed by porphobilinogen synthase: hemB (QQ992_14110).
5) Porphobilinogen <=> Hydroxymethylbilane. 4 Porphobilinogen + H2O <=> Hydroxymethylbilane + 4 Ammonia (R00084, EC 2.5.1.61). Catalysed by hydroxymethylbilane synthase: hemC (QQ992_00755).
6) Hydroxymethylbilane <=> Uroporphyrinogen III. Hydroxymethylbilane <=> Uroporphyrinogen III + H2O (R03165, EC 4.2.1.75). Catalysed by uroporphyrinogen-III synthase: QQ992_00760.
7) Uroporphyrinogen III <=> Coproporphyrinogen III. Uroporphyrinogen III <=> Coproporphyrinogen III + 4 CO2 (R03197, EC 4.1.1.37). Catalysed by uroporphyrinogen decarboxylase: hemE (QQ992_26365).
8) Coproporphyrinogen III <=> Protoporphyrinogen IX. Coproporphyrinogen III + Oxygen <=> Protoporphyrinogen IX + 2 CO2 + 2 H2O (R03220, EC 1.3.3.3). Catalysed by coproporphyrinogen III oxidase: hemF (QQ992_00140). Alternatively: Coproporphyrinogen III + 2 S-Adenosyl-L-methionine <=> Protoporphyrinogen IX + 2 CO2 + 2 L-Methionine + 2 5'-Deoxyadenosine (R06895, EC 1.3.98.3). Catalysed by oxygen-independent coproporphyrinogen III oxidase: hemN (QQ992_19635).
9) Protoporphyrinogen IX <=> Protoporphyrin. Protoporphyrinogen IX + 3 Acceptor <=> Protoporphyrin + 3 Reduced acceptor (R12605, EC 1.3.99.-). Catalysed by protoporphyrinogen IX oxidase: hemJ (QQ992_02430).

This pathway is Metabolic pathways - Pseudomonas kurunegalensis.
KEGG pathway pkk01100
Class: Pathway map
